CA (cumbof/muODE): L-alanine degradation I
Organism: an organism or community that the file does not name
6 reactions and 1 gene.

- L-Alanine ⇌ D-Alanine in the cytosol. alanine racemase (EC 5.1.1.10, 5.1.1.1), encoded by AAVN02000009_1_4.
- L-Glutamine ⇌ D-Glutamine in the cytosol. glutamine racemase (EC 5.1.1.10, 5.1.1.1), encoded by AAVN02000009_1_4.
- L-Serine ⇌ D-Serine in the cytosol. serine racemase (EC 5.1.1.10, 5.1.1.1), encoded by AAVN02000009_1_4.
- Ornithine ⇌ D-Ornithine in the cytosol. ornithine racemase (EC 5.1.1.10, 5.1.1.1), encoded by AAVN02000009_1_4.
- L-Cysteine ⇌ D-Cysteine in the cytosol. 2-Amino-3-mercaptopropionic acid racemase (EC 5.1.1.10, 5.1.1.1), encoded by AAVN02000009_1_4.
- L-Amino acid ⇌ D-Amino acid in the cytosol. amino-acid racemase (EC 5.1.1.10, 5.1.1.1), encoded by AAVN02000009_1_4.